Lactobacillus plantarum strain SF15C (Tjmoutinho/Lactobacillus), a genome-scale metabolic model of Lactiplantibacillus plantarum: subsystems with one or two reactions
The model file names no subsystems; reactions are grouped by the subsystem or pathway that their identifiers have in BiGG, VMH, KEGG or MetaCyc, so a group may be only a fragment of its pathway.

1. trans-2-Methyl-5-isopropylhexa-2,5-dienal dehydrogenase, EC 1.2.1.-
   H2O + NAD + trans-2-Methyl-5-isopropylhexa-2,5-dienal <-> NADH + 2 H+ + trans-2-Methyl-5-isopropylhexa-2,5-dienoic acid  (cytosol)
   Genes: 1590_._595_._peg_._913
2. cis-2-Methyl-5-isopropylhexa-2,5-dienal dehydrogenase, EC 1.2.1.-
   H2O + NAD + cis-2-Methyl-5-isopropylhexa-2,5-dienal <-> NADH + 2 H+ + cis-2-Methyl-5-isopropylhexa-2,5-dienoic acid  (cytosol)
   Genes: 1590_._595_._peg_._913
Subsystem: Limonene and pinene degradation

1. S-ribosylhomocysteine lyase, EC 4.4.1.21
   S-Ribosylhomocysteine -> Homocysteine + 4-5-dihydroxy-2-3-pentanedione  (cytosol)
   Genes: 1590_._595_._peg_._401
Subsystem: S-adenosyl-L-methionine cycle I

1. Guanosine aminohydrolase, EC 3.5.4.15
   H2O + H+ + Guanosine <-> NH3 + Xanthosine  (cytosol)
   Genes: 1590_._595_._peg_._898
Subsystem: superpathway of purines degradation in plants

1. Spermidine:putrescine 4-aminobutyltransferase (propane-1,3-diamine-forming), EC 2.5.1.44, 2.5.1.45
   Putrescine + Spermidine <-> 1,3-Propanediamine + Homospermidine  (cytosol)
   Genes: 1590_._595_._peg_._2192
Subsystem: homospermidine biosynthesis

1. diphosphate phosphohydrolase, EC 3.6.1.1
   H2O + PPi -> 2 Phosphate + H+  (cytosol)
   Genes: 1590_._595_._peg_._74
Subsystem: (aminomethyl)phosphonate degradation

1. Putrescine:putrescine 4-aminobutyltransferase (ammonia-forming), EC 2.5.1.44
   2 Putrescine <-> NH3 + Homospermidine  (cytosol)
   Genes: 1590_._595_._peg_._2192
Subsystem: Tropane, piperidine and pyridine alkaloid biosynthesis

1. 2-deoxy-D-gluconate 3-dehydrogenase, EC 1.1.1.125
   NAD + 2-Deoxy-D-gluconate <-> NADH + H+ + 3-Dehydro-2-deoxy-D-gluconate  (cytosol)
   Genes: 1590_._595_._peg_._2614
Subsystem: 2-deoxy-D-glucose 6-phosphate degradation

1. N-(D-1-carboxyethyl)-beta-alanine:NAD+ oxidoreductase (beta-alanine-forming), EC 1.5.1.26
   H2O + NAD + beta-Alanopine <-> NADH + Pyruvate + H+ + beta-Alanine  (cytosol)
   Genes: 1590_._595_._peg_._653
Subsystem: pyruvate fermentation to opines

1. L-Citrulline N5-carbamoyldihydrolase, EC 3.5.1.20
   H2O + 2 H+ + Citrulline <-> CO2 + NH3 + Ornithine  (cytosol)
   Genes: 1590_._595_._peg_._278 or 1590_._595_._peg_._2829 or 1590_._595_._peg_._2963 or 1590_._595_._peg_._914
Subsystem: L-proline biosynthesis II (from arginine)

1. UDP-N-acetyl-D-mannosamine:N-acetyl-beta-D-glucosaminyldiphosphoundecaprenol beta-1,4-N-acetylmannosaminyltransferase, EC 2.4.1.187
   UDP-N-acetyl-D-mannosamine + Undecaprenyl diphospho N-acetyl-glucosamine <-> UDP + N-Acetyl-beta-D-mannosaminyl-1,4-N-acetyl-D- glucosaminyldiphosphoundecaprenol  (cytosol)
   Genes: 1590_._595_._peg_._1744
Subsystem: poly(ribitol phosphate) wall teichoic acid biosynthesis I (B. subtilis)

1. sucrose:sucrose 1'-beta-D-fructosyltransferase, EC 2.4.1.99
   2 Sucrose <-> D-Glucose + 1F-beta-D-Fructosylsucrose  (cytosol)
   Genes: 1590_._595_._peg_._1743 or 1590_._595_._peg_._2097
Subsystem: fructan biosynthesis

1. glycerol transport in/out via diffusion reversible
   Glycerol [cytosol] <-> Glycerol [extracellular]
   Genes: 1590_._595_._peg_._1529 or 1590_._595_._peg_._2999 or 1590_._595_._peg_._3057 or 1590_._595_._peg_._3085 or 1590_._595_._peg_._330
Subsystem: glycerol degradation I

1. ATP:3'-dephospho-CoA 5-triphosphoribosyltransferase, EC 2.4.2.52, 2.7.8.25
   ATP + Dephospho-CoA <-> Adenine + 2'-(5''-triphosphoribosyl)-3'-dephospho-CoA  (cytosol)
   Genes: 1590_._595_._peg_._1577
Subsystem: citrate lyase activation

1. rxn03762, EC 2.5.1.66
   L-Arginine + Glyceraldehyde3-phosphate <-> Phosphate + H+ + L-N2-(2-Carboxyethyl)arginine  (cytosol)
   Genes: 1590_._595_._peg_._1415 or 1590_._595_._peg_._1589
Subsystem: Clavulanic acid biosynthesis

1. acetyl-CoA:acetoacetyl-CoA C-acetyltransferase (thioester-hydrolysing, carboxymethyl-forming), EC 2.3.3.10, 4.1.3.5
   H2O + Acetyl-CoA + Acetoacetyl-CoA -> CoA + H+ + HMG-CoA  (cytosol)
   Genes: 1590_._595_._peg_._827
Subsystem: Synthesis and degradation of ketone bodies

1. Glutathione: 15-HPETE oxidoreductase, EC 1.11.1.9
   2 GSH + 15(S)-HPETE <-> H2O + Oxidized glutathione + 15(S)-HETE  (cytosol)
   Genes: 1590_._595_._peg_._49
2. Glutathione: 5-HPETE oxidoreductase, EC 1.11.1.9
   2 GSH + 5(S)-HPETE <-> H2O + Oxidized glutathione + 5-HETE  (cytosol)
   Genes: 1590_._595_._peg_._49
Subsystem: Arachidonic acid metabolism

1. rxn07261, EC 2.7.8.1
   CMP + 2 H+ + Plasmenylethanolamine <-> CDPethanolamine + 1-Alkenyl-2-acylglycerol  (cytosol)
   Genes: 1590_._595_._peg_._1153
2. CDPethanolamine:1-alkyl-2-acylglycerol ethanolaminephosphotransferase, EC 2.7.8.1
   CDPethanolamine + 1-Alkyl-2-acylglycerol <-> CMP + 2 H+ + 1-Alkyl-2-acylglycerophosphoethanolamine  (cytosol)
   Genes: 1590_._595_._peg_._1153
Subsystem: Ether lipid metabolism

1. ATP:lipoate adenylyltransferase, EC 2.7.7.63
   ATP + Lipoate <-> PPi + Lipoyl-AMP  (cytosol)
   Genes: 1590_._595_._peg_._2062 or 1590_._595_._peg_._2185
Subsystem: Lipoic acid metabolism

1. UDP galactose:undecaprenyl-phosphate galactose phosphotransferase, EC 2.7.8.6
   UDP-galactose + Undecaprenylphosphate <-> UMP + alpha-D-Galactosyl-diphosphoundecaprenol  (cytosol)
   Genes: 1590_._595_._peg_._1233 or 1590_._595_._peg_._3148
Subsystem: succinoglycan biosynthesis

1. rxn03921, EC 1.2.1.-
   H2O + NAD + 1-Hydroxy-2-naphthaldehyde <-> NADH + 2 H+ + 1-Hydroxy-2-naphthoate  (cytosol)
   Genes: 1590_._595_._peg_._913
2. 2-formylbenzoate:NAD+ oxidoreductase, EC 1.2.1.78
   H2O + NAD + o-Formylbenzoic acid <-> NADH + 2 H+ + Phthalate  (cytosol)
   Genes: 1590_._595_._peg_._913
Subsystem: Polycyclic aromatic hydrocarbon degradation

1. trans-3-Chloro-2-propene-1-ol:NAD+ oxidoreductase, EC 1.1.1.1
   NAD + trans-3-Chloro-2-propene-1-ol <-> NADH + H+ + 3-Chloroallyl aldehyde  (cytosol)
   Genes: 1590_._595_._peg_._1492 or 1590_._595_._peg_._1931 or 1590_._595_._peg_._2313 or 1590_._595_._peg_._3173 or 1590_._595_._peg_._985
2. cis-3-Chloro-2-propene-1-ol:NAD+ oxidoreductase, EC 1.1.1.1
   NAD + cis-3-Chloro-2-propene-1-ol <-> NADH + H+ + cis-3-Chloroallyl aldehyde  (cytosol)
   Genes: 1590_._595_._peg_._1492 or 1590_._595_._peg_._1931 or 1590_._595_._peg_._2313 or 1590_._595_._peg_._3173 or 1590_._595_._peg_._985
Subsystem: Chloroalkane and chloroalkene degradation

1. S-Adenosyl-L-methionine:5,7,4'-trihydroxyflavone 4'-O-methyltransferase, EC 2.1.1.75
   S-Adenosyl-L-methionine + Apigenin <-> S-Adenosyl-homocysteine + H+ + Acacetin  (cytosol)
   Genes: 1590_._595_._peg_._1958 or 1590_._595_._peg_._3285
Subsystem: Flavone and flavonol biosynthesis

1. (R)-Acetoin racemase, EC 5.1.2.4
   ACTN <-> (S)-Acetoin  (cytosol)
   Genes: 1590_._595_._peg_._1893
Subsystem: Butanoate metabolism

1. Farnesyl diphosphate:Isopentenyl diphosphate farnesyl cistransferase, EC 2.5.1.-
   Isopentenyldiphosphate + Farnesyldiphosphate -> PPi + H+ + trans,trans,cis-Geranylgeranyl diphosphate  (cytosol)
   Genes: 1590_._595_._peg_._813
Subsystem: rubber biosynthesis

1. nitrite:NADP+ oxidoreductase, EC 1.7.1.2, 1.7.1.3
   H2O + NADP + Nitrite <-> NADPH + H+ + Nitrate  (cytosol)
   Genes: 1590_._595_._peg_._2267
Subsystem: Nitrogen metabolism

1. dimethylallyl-diphosphate:leachianone-G 2''-dimethylallyltransferase, EC 2.5.1.71
   DMAPP + Leachianone G <-> PPi + H+ + Sophoraflavanone G  (cytosol)
   Genes: 1590_._595_._peg_._1854
Subsystem: sophoraflavanone G biosynthesis

1. galactitol-1-phosphate:NAD+ oxidoreductase, EC 1.1.1.251
   NAD + Galactitol 1-phosphate <-> NADH + L-Tagatose 6-phosphate  (cytosol)
   Genes: 1590_._595_._peg_._2838
Subsystem: galactitol degradation

1. Phosphoenolpyruvate:glycerone phosphotransferase, EC 2.7.1.121
   Phosphoenolpyruvate + Glycerone <-> Pyruvate + Glycerone-phosphate  (cytosol)
   Genes: 1590_._595_._peg_._3056 or 1590_._595_._peg_._3056 or 1590_._595_._peg_._3055 or (1590_._595_._peg_._3053 or 1590_._595_._peg_._3054)
Subsystem: glycerol degradation V

1. primary_alcohol:NAD+ oxidoreductase, EC 1.1.1.1, 1.1.1.71
   NAD + 1-Alcohol <-> NADH + H+ + RCHO  (cytosol)
   Genes: 1590_._595_._peg_._1492 or 1590_._595_._peg_._1931 or 1590_._595_._peg_._2313 or 1590_._595_._peg_._3173 or 1590_._595_._peg_._985
2. Acetyl-CoA:acetyl-CoA C-acetyltransferase, EC 2.3.1.9
   2 Acetyl-CoA -> CoA + Acetoacetyl-CoA  (cytosol)
Subsystem: Fatty Acid Degradation

1. rxn11040, EC 1.1.1.343, 1.1.1.44
   NAD + 6-Phospho-D-gluconate <-> NADH + CO2 + D-Ribulose5-phosphate  (cytosol)
   Genes: 1590_._595_._peg_._1822 or 1590_._595_._peg_._3131
Subsystem: heterolactic fermentation

1. F(1)-ATPase, EC 3.6.3.14, 7.1.2.2
   ADP [cytosol] + Phosphate [cytosol] + 4 H+ [extracellular] <-> H2O [cytosol] + ATP [cytosol] + 3 H+ [cytosol]
   Genes: 1590_._595_._peg_._1584 and 1590_._595_._peg_._1585 and 1590_._595_._peg_._1586 and 1590_._595_._peg_._1587 and 1590_._595_._peg_._1588
Subsystem: ATP biosynthesis

1. alanine racemase, EC 5.1.1.1
   L-Alanine <-> D-Alanine  (cytosol)
   Genes: 1590_._595_._peg_._1427 or 1590_._595_._peg_._1808
2. D-AlanineD-Alanine ligase (ADP-forming), EC 6.3.2.4
   ATP + 2 D-Alanine -> ADP + Phosphate + H+ + Ala-Ala  (cytosol)
Subsystem: D-Alanine metabolism

1. (S)-malate hydro-lyase (fumarate-forming), EC 4.2.1.2
   L-Malate <-> H2O + Fumarate  (cytosol)
   Genes: 1590_._595_._peg_._2784
Subsystem: Citrate cycle (TCA cycle)

1. CTP:3-deoxy-D-manno-octulosonate cytidylyltransferase, EC 2.7.7.38
   CTP + KDO -> PPi + H+ + CMP-KDO  (cytosol)
   Genes: 1590_._595_._peg_._812
Subsystem: Lipopolysaccharide biosynthesis

1. D-lactate dehydrogenase, EC 1.1.-.-, 1.1.2.4, 1.1.5.-
   D-Lactate + Ubiquinone-8 -> Pyruvate + Ubiquinol-8  (cytosol)
   Genes: 1590_._595_._peg_._485 or 1590_._595_._peg_._819
Subsystem: superpathway of methylglyoxal degradation

1. dihydronicotinamide adenine dinucleotide-coenzyme Q reductase, EC 1.6.5.2, 1.6.5.3, 1.6.5.9
   NADH + H+ + Ubiquinone-8 -> NAD + Ubiquinol-8  (cytosol)
   Genes: 1590_._595_._peg_._1124 or 1590_._595_._peg_._1478
Subsystem: aerobic respiration I (cytochrome c)

1. 2'-hydroxybiphenyl-2-sulfinate sulfohydrolase, EC 3.13.1.3
   H2O + 2'-Hydroxybiphenyl-2-sulfinate <-> Sulfite + 2-Biphenylol  (cytosol)
   Genes: 1590_._595_._peg_._3060 or 1590_._595_._peg_._3075 or 1590_._595_._peg_._3078
Subsystem: dibenzothiophene desulfurization

1. 3-Ketolactose galactohydrolase, EC 3.2.1.23
   H2O + 3-Ketolactose <-> beta-D-Glucose + 3-Keto-beta-D-galactose  (cytosol)
   Genes: 1590_._595_._peg_._2646 or 1590_._595_._peg_._355
Subsystem: lactose degradation II

1. violaxanthin-neoxanthin isomerase (epoxide-opening), EC 5.3.99.9
   Violaxanthin <-> Neoxanthin  (cytosol)
   Genes: 1590_._595_._peg_._1719 or 1590_._595_._peg_._3289
2. violaxanthin-neoxanthin isomerase (epoxide-opening), EC 5.3.99.9
   9'-cis-Neoxanthin <-> 9-cis-Violaxanthin  (cytosol)
   Genes: 1590_._595_._peg_._1719 or 1590_._595_._peg_._3289
Subsystem: Carotenoid biosynthesis

1. (Z)-phenylacetaldehyde-oxime hydro-lyase, EC 4.99.1.7
   (Z)-Phenylacetaldehyde oxime <-> H2O + Benzyl cyanide  (cytosol)
   Genes: 1590_._595_._peg_._1427
Subsystem: Cyanoamino acid metabolism

1. geranylgeranyl-diphosphate:isopentenyl-diphosphate transtransferase, EC 2.5.1.81
   Isopentenyldiphosphate + Geranylgeranyl diphosphate -> PPi + H+ + pendp  (cytosol)
   Genes: (1590_._595_._peg_._2407 or 1590_._595_._peg_._2766) or 1590_._595_._peg_._2408
Subsystem: ophiobolin F biosynthesis

1. Trichloroethanol:NAD+ oxidoreductase, EC 1.1.1.1
   NADH + H+ + Chloral hydrate <-> H2O + NAD + Trichloroethanol  (cytosol)
   Genes: 1590_._595_._peg_._1492 or 1590_._595_._peg_._1931 or 1590_._595_._peg_._2313 or 1590_._595_._peg_._3173 or 1590_._595_._peg_._985
Subsystem: Metabolism of xenobiotics by cytochrome P450

1. rxn07493, EC 2.7.7.-, 2.7.7.69
   Phosphate + H+ + GDP-L-galactose <-> GDP + L-Galactose 1-phosphate  (cytosol)
   Genes: 1590_._595_._peg_._657
Subsystem: Ascorbate and aldarate metabolism

1. CMP-N-acetylneuraminate:alpha-N-acetylneuraminyl-2,3-beta-D-galactoside alpha-2,8-N-acetylneuraminyltransferase, EC 2.4.99.8
   CMP-N-acetylneuraminate + GM3 <-> CMP + H+ + GD3  (cytosol)
   Genes: 1590_._595_._peg_._1875
2. D-Galactosyl-N-acetyl-D-galactosaminyl-(N-acetylneuraminyl)-D- galactosyl-D-glucosylceramide galactohydrolase, EC 3.2.1.23
   H2O + GM1 <-> Galactose + GM2  (cytosol)
   Genes: 1590_._595_._peg_._2646 or 1590_._595_._peg_._355
Subsystem: Glycosphingolipid biosynthesis - ganglio series

1. 4-Carboxymuconolactone carboxy-lyase, EC 4.1.1.44
   H+ + 4-Carboxymuconolactone -> CO2 + 3-oxoadipate-enol-lactone  (cytosol)
   Genes: 1590_._595_._peg_._2800 or 1590_._595_._peg_._966
2. 4-hydroxybenzoate,NADH:oxygen oxidoreductase (1-hydroxylating, decarboxylating), EC 1.14.13.64
   H2O + NAD + CO2 + Quinol -> NADH + O2 + 2 H+ + 4-Hydroxybenzoate  (cytosol)
Subsystem: Benzoate degradation

1. S-methylmethionine homocysteine transmethylase, EC 2.1.1.10
   Homocysteine + S-Methyl-L-methionine <-> 2 L-Methionine + H+  (cytosol)
   Genes: 1590_._595_._peg_._2604
Subsystem: L-methionine salvage from L-homocysteine

1. 2-Isopentenyl-diphosphate:ATP delta2-isopentenyltransferase, EC 2.5.1.-, 2.5.1.112
   ATP + DMAPP <-> PPi + H+ + Isopentenyl-ATP  (cytosol)
   Genes: 1590_._595_._peg_._2238
2. 2-Isopentenyl-diphosphate:ADP delta2-isopentenyltransferase, EC 2.5.1.-, 2.5.1.112
   ADP + DMAPP <-> PPi + H+ + Isopentenyl-ADP  (cytosol)
   Genes: 1590_._595_._peg_._2238
Subsystem: Zeatin biosynthesis

1. rxn04658, EC 1.2.1.-
   NADPH + H+ + N2-Acetyl-L-aminoadipyl-delta-phosphate -> NADP + Phosphate + N2-Acetyl-L-aminoadipate semialdehyde  (cytosol)
   Genes: 1590_._595_._peg_._913
Subsystem: L-lysine biosynthesis V

1. (2E,6E)-farnesyl-diphosphate lyase [(3E,6E)-alpha-farnesene-forming], EC 4.2.3.46
   Farnesyldiphosphate <-> PPi + H+ + alpha-Farnesene  (cytosol)
   Genes: 1590_._595_._peg_._799
Subsystem: Sesquiterpenoid and triterpenoid biosynthesis

1. 5-fluorouridine monophosphate:diphosphate phospho-alpha-D-ribosyl-transferase, EC 2.4.2.10
   PRPP + 5-FU <-> PPi + 5-Fluorouridine monophosphate  (cytosol)
   Genes: 1590_._595_._peg_._2053
2. 5'-deoxy-5-fluorocytidine aminohydrolase, EC 3.5.4.5
   H2O + H+ + 5'-Deoxy-5-fluorocytidine <-> NH3 + Doxifluridine  (cytosol)
   Genes: 1590_._595_._peg_._1872
Subsystem: Drug metabolism - other enzymes

1. AMID5, EC 3.5.1.4
   H2O + Acrylamide -> NH3 + Acrylate  (cytosol)
   Genes: 1590_._595_._peg_._1363
Subsystem: Styrene degradation

1. methyloxaloacetate carboxy-lyase (2-oxobutanoate-forming), EC 4.1.1.3
   CO2 + 2-Oxobutyrate <-> H+ + Methyloxaloacetate  (cytosol)
   Genes: 1590_._595_._peg_._594
Subsystem: C5-Branched dibasic acid metabolism

1. 4-Hydroxyphenylpyruvate:oxygen oxidoreductase (decarboxylating), EC 1.2.3.13
   O2 + 2 p-hydroxyphenylpyruvate <-> 2 CO2 + 2 4-Hydroxyphenylacetate  (cytosol)
   Genes: 1590_._595_._peg_._2196 or 1590_._595_._peg_._2300 or 1590_._595_._peg_._2302 or 1590_._595_._peg_._465 or 1590_._595_._peg_._467
2. 3,4-Dihydroxyphenylethyleneglycol:NAD+ oxidoreductase, EC 1.1.1.1
   NAD + 3,4-Dihydroxyphenylethyleneglycol <-> NADH + H+ + 3,4-Dihydroxymandelaldehyde  (cytosol)
   Genes: 1590_._595_._peg_._1492 or 1590_._595_._peg_._1931 or 1590_._595_._peg_._2313 or 1590_._595_._peg_._3173 or 1590_._595_._peg_._985
Subsystem: Tyrosine metabolism

1. ATP:Sedoheptulose 7-phosphate 1-phosphotransferase, EC 2.7.1.11
   ATP + Sedoheptulose7-phosphate <-> ADP + H+ + Sedoheptulose 1,7-bisphosphate  (cytosol)
   Genes: 1590_._595_._peg_._678 or (1590_._595_._peg_._2005 or 1590_._595_._peg_._2367)
Subsystem: sedoheptulose bisphosphate bypass

1. D-glucose-6-phosphate:NADP+ 1-oxidoreductase, EC 1.1.1.363, 1.1.1.49
   NADP + D-glucose-6-phosphate <-> NADPH + H+ + 6-phospho-D-glucono-1-5-lactone  (cytosol)
   Genes: 1590_._595_._peg_._2152
Subsystem: pentose phosphate pathway (oxidative branch) I

1. D-Arabinonate hydro-lyase, EC 4.2.1.5
   D-Arabinonate <-> H2O + 2-Dehydro-3-deoxy-D-xylonate  (cytosol)
   Genes: 1590_._595_._peg_._3032
Subsystem: superpathway of pentose and pentitol degradation

1. 4-methyl-2-oxopentanoate:NAD+ oxidoreductase (CoA-mehtylpropanoylating), EC 1.2.1.25
   NAD + CoA + 4MOP -> NADH + CO2 + Isovaleryl-CoA  (cytosol)
Subsystem: L-leucine degradation I

1. Squalene synthase, EC 2.5.1.21
   NADP + 2 PPi + H+ + Supraene -> NADPH + 2 Farnesyldiphosphate  (cytosol)
Subsystem: superpathway of ergosterol biosynthesis I

1. (S)-3-methyl-2-oxopentanoate:NAD+ 2-oxidoreductase (CoA-methylbutanoylating), EC 1.2.1.-, 1.2.1.25
   NAD + CoA + 3MOP -> NADH + CO2 + 2-Methylbutyryl-CoA  (cytosol)
Subsystem: L-isoleucine degradation I

1. UDP-N-acetyl-D-glucosamine:undecaprenyl-phosphate N-acetyl-D-glucosamine phosphotransferase, EC 2.7.8.33
   UDP-N-acetylglucosamine + Undecaprenylphosphate -> UMP + Undecaprenyl diphospho N-acetyl-glucosamine  (cytosol)
Subsystem: enterobacterial common antigen biosynthesis